One subsystem of Gut microbiome atlas model msp_1101, a genome-scale metabolic model of [Firmicutes] bacterium CAG:631 (metagenomic species pangenome msp_1101): 3 reactions.
The model file names no subsystems; reactions are grouped by the subsystem or pathway that their identifiers have in BiGG, VMH, KEGG or MetaCyc, so a group may be only a fragment of its pathway.

- 2 NADPH + 2 H+ + Trinitrotoluene -> H2O + 2 NADP + 4-Hydroxylamino-2,6-dinitrotoluene in the cytosol. rxn07804 (EC 1.-.-.-), no gene assigned.
- 2 NADH + 2 H+ + Trinitrotoluene -> H2O + 2 NAD + 4-Hydroxylamino-2,6-dinitrotoluene in the cytosol. rxn07807 (EC 1.-.-.-), no gene assigned.
- 2 NADH + 2 H+ + Trinitrotoluene <-> H2O + 2 NAD + 2-Hydroxylamino-4,6-dinitrotoluene in the cytosol. rxn07832 (EC 1.-.-.-), no gene assigned.

Subsystem: Nitrotoluene degradation